NAD and NADP cofactor biosynthesis global in Bradyrhizobium diazoefficiens USDA 110
Subsystem of Bradyrhizobium_japonicum_USDA_110_SEED_model (yw595/SEED), a genome-scale metabolic model of Bradyrhizobium diazoefficiens USDA 110. It holds 11 reactions and 13 genes.

reaction | equation | compartment | EC | gene rule | PMID
Nicotinamide amidohydrolase | H2O + Nicotinamide -> NH3 + Niacin | cytosol | 3.5.1.19, 3.5.1.4 | (peg.4549) or (peg.677) | -
Nicotinate D-ribonucleotide:pyrophosphate phosphoribosyltransferase | PPi + Nicotinate ribonucleotide <-> H+ + PRPP + Niacin | cytosol | 2.4.2.11 | peg.2327 | -
Nicotinate-nucleotide:pyrophosphate phosphoribosyltransferase | 2 H+ + PRPP + Quinolinate -> CO2 + PPi + Nicotinate ribonucleotide | cytosol | 2.4.2.19 | peg.2540 | -
ATP:nicotinamide-nucleotide adenylyltransferase | ATP + Nicotinate ribonucleotide <-> PPi + Deamido-NAD | cytosol | 2.7.7.18 | peg.430 | -
Deamino-NAD+:ammonia ligase (AMP-forming) | ATP + NH3 + Deamido-NAD -> NAD + PPi + AMP | cytosol | 6.3.1.5, 6.3.5.1 | (peg.3780) or (peg.4547) | -
Deamido-NAD+:L-glutamine amido-ligase (AMP-forming) | H2O + ATP + L-Glutamine + Deamido-NAD -> NAD + PPi + AMP + L-Glutamate | cytosol | 6.3.5.1 | (peg.3780) or (peg.4547) | -
3-Hydroxy-L-kynurenine hydrolase | H2O + 3-Hydroxy-L-kynurenine -> L-Alanine + H+ + 3-Hydroxyanthranilate | cytosol | 3.7.1.3 | peg.4159 | -
L-aspartate oxidase | O2 + L-Aspartate -> H2O2 + H+ + Iminoaspartate | cytosol | 1.4.3.16 | peg.2541 | -
quinolinate synthase | Glycerone-phosphate + Iminoaspartate -> 2 H2O + Phosphate + H+ + Quinolinate | cytosol | 2.5.1.72 | peg.2542 | -
ATP:NAD+ 2'-phosphotransferase | ATP + NAD <-> NADP + ADP | cytosol | 2.7.1.23 | peg.5515 and peg.5516 | -
L-tryptophan:oxygen 2,3-oxidoreductase (decyclizing) | O2 + L-Tryptophan -> N-Formylkynurenine | cytosol | 1.13.11.11 | peg.4158 | -